One subsystem of KBase model GCF_000759475.1, a genome-scale metabolic model of Pantoea rwandensis: 6 reactions and 6 genes.
The model file names no subsystems; reactions are grouped by the subsystem or pathway that their identifiers have in BiGG, VMH, KEGG or MetaCyc, so a group may be only a fragment of its pathway.

reaction | equation | compartment | EC | gene rule | PMID
ATP:D-fructose-1-phosphate 6-phosphotransferase | ATP + D-fructose-1-phosphate <-> ADP + H+ + D-fructose-1,6-bisphosphate | cytosol | 2.7.1.56 | LH22_RS09035 | -
D-Fructose 1-phosphate D-glyceraldehyde-3-phosphate-lyase | D-fructose-1-phosphate <-> Glycerone-phosphate + D-Glyceraldehyde | cytosol | 4.1.2.13 | LH22_RS06220 | -
L-Rhamnulose-1-phosphate lactaldehyde-lyase | L-Rhamnulose 1-phosphate <-> Glycerone-phosphate + L-Lactaldehyde | cytosol | 4.1.2.19 | LH22_RS12180 | -
D-Glucitol:NAD+ 2-oxidoreductase | NAD + Sorbitol <-> NADH + H+ + D-Fructose | cytosol | 1.1.1.124, 1.1.1.138, 1.1.1.14 | LH22_RS03275 | -
L-Rhamnose ketol-isomerase | L-Rhamnose <-> L-Rhamnulose | cytosol | 5.3.1.14 | LH22_RS12175 | -
ATP:L-rhamnulose 1-phosphotransferase | ATP + L-Rhamnulose <-> ADP + H+ + L-Rhamnulose 1-phosphate | cytosol | 2.7.1.5 | LH22_RS12170 | -

Subsystem: Fructose and mannose metabolism